One subsystem of Fischerella-sp-NIES-3754 (paromita98/RECONSTRUCTION-OF-GENOME-SCALE-METABOLIC-MODEL), a genome-scale metabolic model of an organism or community that the file does not name: 54 reactions and 9 genes.

1. (3R)-3-Hydroxybutanoyl-[acyl-carrier-protein] hydro-lyase, EC 4.2.1.59, 4.2.1.58, 4.2.1.60, 4.2.1.61
   (R)-3-Hydroxybutanoyl-[acyl-carrier protein] -> H2O + But-2-enoyl-[acyl-carrier protein]  (cytosol)

2. 3-hydroxyacyl-[acyl-carrier-protein] dehydratase (n-C4:0), EC 4.2.1.59, 4.2.1.58, 4.2.1.60, 4.2.1.61
   (R)-3-Hydroxyacyl-[acyl-carrier protein] <-> H2O + But-2-enoyl-[acyl-carrier protein]  (cytosol)

3. (3R)-3-Hydroxybutanoyl-[acyl-carrier-protein] hydro-lyase, EC 4.2.1.59, 4.2.1.58, 4.2.1.60, 4.2.1.61
   D-3-Hydroxyhexanoyl-[acp] <-> H2O + (2E)-Hexenoyl-[acp]  (cytosol)

4. Hexanoyl-[acyl-carrier protein]:oxoacyl- and enoyl-reducing and thioester-hydrolysing), EC 1.3.1.39, 1.3.1.10
   H+ + NADPH + (2E)-Hexenoyl-[acp] -> NADP + Hexanoyl-ACP  (cytosol)
   Genes: NZ_AP017305_1_5526281_5525523

5. hexanoyl-[acyl-carrier protein]:malonyl-[acyl-carrier-protein] C-acyltransferase (decarboxylating), EC 2.3.1.179, 2.3.1.41
   H+ + Hexanoyl-ACP + Malonyl-acyl-carrierprotein- -> CO2 + 3-oxooctanoyl-acp + ACP  (cytosol)
   Genes: NZ_AP017305_1_3548703_3549665 or NZ_AP017305_1_521563_522789

6. (3R)-3-Hydroxyoctanoyl-[acyl-carrier-protein]:NADP+ oxidoreductase, EC 1.1.1.100
   NADP + (R)-3-Hydroxyoctanoyl-[acyl-carrier protein] <-> H+ + NADPH + 3-oxooctanoyl-acp  (cytosol)
   Genes: NZ_AP017305_1_1519689_1518958

7. (3R)-3-Hydroxypalmitoyl-[acyl-carrier-protein] hydro-lyase, EC 4.2.1.59, 4.2.1.58, 4.2.1.60, 4.2.1.61
   R-3-hydroxypalmitoyl-acyl-carrierprotein- <-> H2O + (2E)-Hexadecenoyl-[acp]  (cytosol)

8. trans hexadecenoyl-[acp] reductase (NADPH, B-specific), EC 1.3.1.39, 1.3.1.10
   H+ + NADPH + (2E)-Hexadecenoyl-[acp] <-> NADP + Palmitoyl-ACP  (cytosol)
   Genes: NZ_AP017305_1_5526281_5525523

9. 3-oxoacyl-[acyl-carrier-protein] synthase (n-C18:0), EC 2.3.1.179, 2.3.1.41
   H+ + Malonyl-acyl-carrierprotein- + Palmitoyl-ACP -> CO2 + ACP + 3-Oxooctadecanoyl-[acyl-carrier protein]  (cytosol)
   Genes: NZ_AP017305_1_521563_522789

10. 3-oxoacyl-[acyl-carrier-protein] reductase (n-C18:0), EC 1.1.1.100
   H+ + NADPH + 3-Oxooctadecanoyl-[acyl-carrier protein] <-> NADP + R-3-Hydroxyoctadecanoyl-acyl-carrierprotein-  (cytosol)
   Genes: NZ_AP017305_1_1519689_1518958

11. 3-hydroxyacyl-[acyl-carrier-protein] dehydratase (n-C18:0), EC 4.2.1.59, 4.2.1.58, 4.2.1.60, 4.2.1.61
   R-3-Hydroxyoctadecanoyl-acyl-carrierprotein- -> H2O + trans-octadec-2-enoyl-[acyl-carrier protein]  (cytosol)

12. (3R)-3-Hydroxybutanoyl-[acyl-carrier-protein] hydro-lyase, EC 4.2.1.59, 4.2.1.58, 4.2.1.60, 4.2.1.61
   (R)-3-Hydroxyoctanoyl-[acyl-carrier protein] -> H2O + (2E)-Octenoyl-[acp]  (cytosol)

13. Octanoyl-[acyl-carrier protein]:malonyl-CoA C-acyltransferase(decarboxylating, oxoacyl- and enoyl-reducing and thioester-hydrolysing), EC 1.3.1.39, 1.3.1.10
   H+ + NADPH + (2E)-Octenoyl-[acp] -> NADP + Octanoyl-ACP  (cytosol)
   Genes: NZ_AP017305_1_5526281_5525523

14. Octanoyl-[acyl-carrier protein]:malonyl-[acyl-carrier-protein] C-acyltransferase (decarboxylating), EC 2.3.1.179, 2.3.1.41
   H+ + Octanoyl-ACP + Malonyl-acyl-carrierprotein- -> CO2 + 3-oxodecanoyl-acp + ACP  (cytosol)
   Genes: NZ_AP017305_1_3548703_3549665 or NZ_AP017305_1_521563_522789

15. (3R)-3-Hydroxydecanoyl-[acyl-carrier-protein]:NADP+ oxidoreductase, EC 1.1.1.100
   H+ + NADPH + 3-oxodecanoyl-acp -> NADP + (R)-3-Hydroxydecanoyl-[acyl-carrier protein]  (cytosol)
   Genes: NZ_AP017305_1_1519689_1518958

16. (3R)-3-Hydroxybutanoyl-[acyl-carrier-protein] hydro-lyase, EC 4.2.1.59, 4.2.1.58, 4.2.1.60, 4.2.1.61
   (R)-3-Hydroxydecanoyl-[acyl-carrier protein] <-> H2O + (2E)-Decenoyl-[acp]  (cytosol)

17. fatty-acyl-ACP hydrolase, EC 3.1.2.14
   H2O + Octanoyl-ACP -> H+ + ACP + octanoate  (cytosol)

18. (3R)-3-Hydroxypalmitoyl-[acyl-carrier-protein] hydro-lyase, EC 4.2.1.59, 4.2.1.58, 4.2.1.60, 4.2.1.61
   HMA <-> H2O + (2E)-Tetradecenoyl-[acp]  (cytosol)

19. (3R)-3-Hydroxypalmitoyl-[acyl-carrier-protein]:NADP+ oxidoreductase, EC 1.1.1.100
   NADP + R-3-hydroxypalmitoyl-acyl-carrierprotein- <-> H+ + NADPH + 3-oxohexadecanoyl-acp  (cytosol)
   Genes: NZ_AP017305_1_1519689_1518958

20. (3R)-3-Hydroxyhexanoyl-[acyl-carrier-protein]:NADP+ oxidoreductase, EC 1.1.1.100
   NADP + D-3-Hydroxyhexanoyl-[acp] <-> H+ + NADPH + 3-Oxohexanoyl-[acp]  (cytosol)
   Genes: NZ_AP017305_1_1519689_1518958

21. (3R)-3-Hydroxybutanoyl-[acyl-carrier protein]:NADP+ oxidoreductase, EC 1.1.1.100
   NADP + (R)-3-Hydroxybutanoyl-[acyl-carrier protein] <-> H+ + NADPH + Acetoacetyl-ACP  (cytosol)
   Genes: NZ_AP017305_1_1519689_1518958

22. (3R)-3-Hydroxydodecanoyl-[acyl-carrier-protein]:NADP+ oxidoreductase, EC 1.1.1.100
   NADP + D-3-Hydroxydodecanoyl-[acp] <-> H+ + NADPH + 3-oxododecanoyl-acp  (cytosol)
   Genes: NZ_AP017305_1_1519689_1518958

23. (3R)-3-Hydroxytetradecanoyl-[acyl-carrier-protein]:NADP+ oxidoreductase, EC 1.1.1.100
   NADP + HMA <-> H+ + NADPH + 3-oxotetradecanoyl-acp  (cytosol)
   Genes: NZ_AP017305_1_1519689_1518958

24. Tetradecanoyl-[acyl-carrier protein]:malonyl-[acyl-carrier-protein] C-acyltransferase (decarboxylating), EC 2.3.1.179, 2.3.1.41
   H+ + Myristoyl-ACP + Malonyl-acyl-carrierprotein- -> CO2 + 3-oxohexadecanoyl-acp + ACP  (cytosol)
   Genes: NZ_AP017305_1_3548703_3549665 or NZ_AP017305_1_521563_522789

25. butyryl-[acyl-carrier protein]:malonyl-[acyl-carrier-protein] C-acyltransferase (decarboxylating), EC 2.3.1.179, 2.3.1.41
   H+ + Butyryl-ACP + Malonyl-acyl-carrierprotein- -> CO2 + 3-Oxohexanoyl-[acp] + ACP  (cytosol)
   Genes: NZ_AP017305_1_3548703_3549665 or NZ_AP017305_1_521563_522789

26. Decanoyl-[acyl-carrier protein]:malonyl-[acyl-carrier-protein] C-acyltransferase (decarboxylating), EC 2.3.1.179, 2.3.1.41
   H+ + Decanoyl-ACP + Malonyl-acyl-carrierprotein- -> CO2 + 3-oxododecanoyl-acp + ACP  (cytosol)
   Genes: NZ_AP017305_1_3548703_3549665 or NZ_AP017305_1_521563_522789

27. Dodecanoyl-[acyl-carrier protein]: malonyl-CoA C-acyltransferase(decarboxylating, oxoacyl- and enoyl-reducing and thioester-hydrolysing), EC 1.3.1.39, 1.3.1.10
   H+ + NADPH + (2E)-Dodecenoyl-[acp] -> NADP + Dodecanoyl-ACP  (cytosol)
   Genes: NZ_AP017305_1_5526281_5525523

28. dodecanoyl-[acyl-carrier-protein]:malonyl-[acyl-carrier-protein] C-acyltransferase (decarboxylating), EC 2.3.1.179, 2.3.1.41
   H+ + Dodecanoyl-ACP + Malonyl-acyl-carrierprotein- -> CO2 + 3-oxotetradecanoyl-acp + ACP  (cytosol)
   Genes: NZ_AP017305_1_3548703_3549665 or NZ_AP017305_1_521563_522789

29. Dodecanoyl-[acyl-carrier-protein] hydrolase, EC 3.1.2.21
   H2O + Dodecanoyl-ACP -> H+ + ACP + ddca  (cytosol)
   Genes: NZ_AP017305_1_312287_314530 or NZ_AP017305_1_3843273_3845672 or NZ_AP017305_1_404205_401965 or NZ_AP017305_1_4783329_4780885 or NZ_AP017305_1_504174_506792

30. Acyl-[acyl-carrier protein]:NADP+ oxidoreductase (A-specific), EC 1.3.1.39, 1.3.1.10
   H+ + NADPH + trans-2,3-Dehydroacyl-[acyl-carrier protein] -> NADP + Acyl-[acyl-carrier protein]  (cytosol)
   Genes: NZ_AP017305_1_5526281_5525523

31. (3R)-3-Hydroxypalmitoyl-[acyl-carrier protein] hydro-lyase, EC 4.2.1.59, 4.2.1.58, 4.2.1.60, 4.2.1.61
   R-3-hydroxypalmitoyl-acyl-carrierprotein- <-> H2O + 2-Hexadecenoyl-[acyl-carrier protein]  (cytosol)

32. 3-oxoacyl-[acyl-carrier-protein] synthase (n-C12:1), EC 2.3.1.179, 2.3.1.41
   H+ + Malonyl-acyl-carrierprotein- + cis-dec-3-enoyl-[acyl-carrier protein] -> CO2 + ACP + 3-oxo-cis-dodec-5-enoyl-[acyl-carrier protein]  (cytosol)
   Genes: NZ_AP017305_1_521563_522789

33. 3-oxoacyl-[acyl-carrier-protein] reductase (n-C12:1), EC 1.1.1.100
   H+ + NADPH + 3-oxo-cis-dodec-5-enoyl-[acyl-carrier protein] <-> NADP + (R)-3-hydroxy-cis-dodec-5-enoyl-[acyl-carrier protein]  (cytosol)
   Genes: NZ_AP017305_1_1519689_1518958

34. 3-hydroxyacyl-[acyl-carrier-protein] dehydratase (n-C12:1), EC 4.2.1.59, 4.2.1.58, 4.2.1.60, 4.2.1.61
   (R)-3-hydroxy-cis-dodec-5-enoyl-[acyl-carrier protein] -> H2O + trans-3-cis-5-dodecenoyl-[acyl-carrier protein]  (cytosol)

35. 3-oxoacyl-[acyl-carrier-protein] synthase (n-C14:1), EC 2.3.1.179, 2.3.1.41
   H+ + Malonyl-acyl-carrierprotein- + cis-dodec-5-enoyl-[acyl-carrier protein] -> CO2 + ACP + 3-oxo-cis-myristol-7-eoyl-[acyl-carrier protein]  (cytosol)
   Genes: NZ_AP017305_1_521563_522789

36. 3-oxoacyl-[acyl-carrier-protein] reductase (n-C14:1), EC 1.1.1.100
   H+ + NADPH + 3-oxo-cis-myristol-7-eoyl-[acyl-carrier protein] <-> NADP + (R)-3-hydroxy-cis-myristol-7-eoyl-[acyl-carrier protein]  (cytosol)
   Genes: NZ_AP017305_1_1519689_1518958

37. 3-hydroxyacyl-[acyl-carrier-protein] dehydratase (n-C14:1), EC 4.2.1.59, 4.2.1.58, 4.2.1.60, 4.2.1.61
   (R)-3-hydroxy-cis-myristol-7-eoyl-[acyl-carrier protein] -> H2O + trans-3-cis-7-myristoleoyl-[acyl-carrier protein]  (cytosol)

38. 3-oxoacyl-[acyl-carrier-protein] synthase (n-C16:1), EC 2.3.1.179, 2.3.1.41
   H+ + Malonyl-acyl-carrierprotein- + Tetradecenoyl-ACP -> CO2 + ACP + 3-oxo-cis-palm-9-eoyl-[acyl-carrier protein]  (cytosol)
   Genes: NZ_AP017305_1_521563_522789

39. 3-oxoacyl-[acyl-carrier-protein] reductase (n-C16:1), EC 1.1.1.100
   H+ + NADPH + 3-oxo-cis-palm-9-eoyl-[acyl-carrier protein] <-> NADP + (R)-3-hydroxy-cis-palm-9-eoyl-[acyl-carrier protein]  (cytosol)
   Genes: NZ_AP017305_1_1519689_1518958

40. 3-hydroxyacyl-[acyl-carrier-protein] dehydratase (n-C16:1), EC 4.2.1.59, 4.2.1.58, 4.2.1.60, 4.2.1.61
   (R)-3-hydroxy-cis-palm-9-eoyl-[acyl-carrier protein] -> H2O + trans-3-cis-9-palmitoleoyl-[acyl-carrier protein]  (cytosol)

41. 3-oxoacyl-[acyl-carrier-protein] synthase (n-C18:1), EC 2.3.1.179, 2.3.1.41
   H+ + Malonyl-acyl-carrierprotein- + Hexadecenoyl-ACP -> CO2 + ACP + 3-oxo-cis-vacc-11-enoyl-[acyl-carrier protein]  (cytosol)
   Genes: NZ_AP017305_1_521563_522789

42. 3-oxoacyl-[acyl-carrier-protein] reductase (n-C18:1), EC 1.1.1.100
   H+ + NADPH + 3-oxo-cis-vacc-11-enoyl-[acyl-carrier protein] <-> NADP + (R)-3-hydroxy-cis-vacc-11-enoyl-[acyl-carrier protein]  (cytosol)
   Genes: NZ_AP017305_1_1519689_1518958

43. 3-hydroxyacyl-[acyl-carrier-protein] dehydratase (n-C18:1), EC 4.2.1.59, 4.2.1.58, 4.2.1.60, 4.2.1.61
   (R)-3-hydroxy-cis-vacc-11-enoyl-[acyl-carrier protein] -> H2O + trans-3-cis-11-vacceoyl-[acyl-carrier protein]  (cytosol)

44. fatty-acyl-ACP hydrolase, EC 3.1.2.14
   H2O + Decanoyl-ACP -> H+ + ACP + Decanoate  (cytosol)

45. fatty-acyl-ACP hydrolase, EC 3.1.2.14
   H2O + Myristoyl-ACP -> H+ + ACP + Myristic acid  (cytosol)

46. fatty-acyl-ACP hydrolase, EC 3.1.2.14
   H2O + Octadecanoyl-ACP -> H+ + ACP + ocdca  (cytosol)

47. b-ketoacyl synthetase (Iso-C14:0), EC 2.3.1.179, 2.3.1.41
   12 H+ + 8 NADPH + 4 Malonyl-acyl-carrierprotein- + Iso-C6:0 ACP -> 4 H2O + 4 CO2 + 8 NADP + 4 ACP + Iso-C14:0 ACP  (cytosol)
   Genes: NZ_AP017305_1_521563_522789

48. b-ketoacyl synthetase (Iso-C15:0), EC 2.3.1.179, 2.3.1.41
   12 H+ + 8 NADPH + 4 Malonyl-acyl-carrierprotein- + Iso-C7:0 ACP -> 4 H2O + 4 CO2 + 8 NADP + 4 ACP + iso-C15:0 ACP  (cytosol)
   Genes: NZ_AP017305_1_521563_522789

49. b-ketoacyl synthetase (C15:0), EC 2.3.1.179, 2.3.1.41
   15 H+ + 10 NADPH + 5 Malonyl-acyl-carrierprotein- + Fatty Acid (n-C5:0 ACP) -> 5 H2O + 5 CO2 + 10 NADP + 5 ACP + pentadecanoyl-ACP (n-C15:0ACP)  (cytosol)
   Genes: NZ_AP017305_1_521563_522789

50. b-ketoacyl synthetase (Iso-C16:0), EC 2.3.1.179, 2.3.1.41
   15 H+ + 10 NADPH + 5 Malonyl-acyl-carrierprotein- + Iso-C6:0 ACP -> 5 H2O + 5 CO2 + 10 NADP + 5 ACP + Iso-C16:0 ACP  (cytosol)
   Genes: NZ_AP017305_1_521563_522789

51. b-ketoacyl synthetase (C17:0), EC 2.3.1.179, 2.3.1.41
   18 H+ + 12 NADPH + 6 Malonyl-acyl-carrierprotein- + Fatty Acid (n-C5:0 ACP) -> 6 H2O + 6 CO2 + 12 NADP + 6 ACP + heptadecanoyl-ACP (n-C17:0ACP)  (cytosol)
   Genes: NZ_AP017305_1_521563_522789

52. MALONYL-ACPDECARBOX-RXN, EC 2.3.1.179, 2.3.1.41
   H+ + Malonyl-acyl-carrierprotein- -> CO2 + Acetyl-ACP  (cytosol)
   Genes: NZ_AP017305_1_521563_522789

53. Acyl-[acyl-carrier-protein]:malonyl-[acyl-carrier-protein] C-acyltransferase (decarboxylating), EC 2.3.1.179, 2.3.1.41
   H+ + Malonyl-acyl-carrierprotein- + Acetyl-ACP -> CO2 + Acetoacetyl-ACP + ACP  (cytosol)
   Genes: NZ_AP017305_1_3548703_3549665 or NZ_AP017305_1_521563_522789

54. RXN-9548, EC 3.1.2.14
   H2O + Stearoyl-[acyl-carrier protein] -> H+ + ACP + ocdca  (cytosol)

Genes: NZ_AP017305_1_1519689_1518958, NZ_AP017305_1_3548703_3549665, NZ_AP017305_1_521563_522789, NZ_AP017305_1_5526281_5525523, NZ_AP017305_1_312287_314530, NZ_AP017305_1_3843273_3845672, NZ_AP017305_1_404205_401965, NZ_AP017305_1_4783329_4780885, NZ_AP017305_1_504174_506792

Subsystem: tetradecanoate biosynthesis (mitochondria)